Bacteroides_59 (cgj-tang/MAMBO_MCMC_run): Fatty acid biosynthesis
Organism: an organism or community that the file does not name
26 reactions and 12 genes.
The model file names no subsystems; reactions are grouped by the subsystem or pathway that their identifiers have in BiGG, VMH, KEGG or MetaCyc, so a group may be only a fragment of its pathway.

reaction | equation | compartment | EC | gene rule | PMID
rxn05330_c0: (3R)-3-Hydroxybutanoyl-[acyl-carrier-protein] hydro-lyase | D-3-Hydroxyhexanoyl-[acp] <-> H2O + (2E)-Hexenoyl-[acp] | cytosol_0 | 2.3.1.85, 2.3.1.86, 4.2.1.58 | kb|g.1678.peg.3187 | -
rxn05326_c0: Hexanoyl-[acyl-carrier protein]:malonyl-CoA | NADH + H+ + (2E)-Hexenoyl-[acp] -> NAD + Hexanoyl-ACP | cytosol_0 | 1.3.1.9, 2.3.1.86 | kb|g.1678.peg.2228 | -
rxn05350_c0: hexanoyl-[acyl-carrier protein]:malonyl-[acyl-carrier-protein] | H+ + Hexanoyl-ACP + Malonyl-acyl-carrierprotein- -> CO2 + 3-oxooctanoyl-acp + ACP | cytosol_0 | 2.3.1.179, 2.3.1.180, 2.3.1.41 | (kb|g.1678.peg.3649) and (kb|g.1678.peg.793) | -
rxn05458_c0: hexadecanoyl-ACP:[acyl-carrier-protein] transferase | CoA + hexadecanoyl-acp <-> Palmitoyl-CoA + ACP | cytosol_0 | - | kb|g.1678.peg.872 | -
rxn05465_c0: malonyl-ACP:[acyl-carrier-protein] transferase | Malonyl-CoA + ACP <-> CoA + Malonyl-acyl-carrierprotein- | cytosol_0 | 2.3.1.39, 2.3.1.85, 2.3.1.86 | kb|g.1678.peg.872 | -
rxn05346_c0: butyryl-[acyl-carrier protein]:malonyl-[acyl-carrier-protein] | H+ + Butyryl-ACP + Malonyl-acyl-carrierprotein- -> CO2 + 3-Oxohexanoyl-[acp] + ACP | cytosol_0 | 2.3.1.179, 2.3.1.180, 2.3.1.41 | (kb|g.1678.peg.3649) and (kb|g.1678.peg.793) | -
rxn05349_c0: acetyl-CoA:[acyl-carrier-protein] S-acetyltransferase | Acetyl-CoA + ACP <-> CoA + Acetyl-ACP | cytosol_0 | 2.3.1.179, 2.3.1.180, 2.3.1.38 | (kb|g.1678.peg.3649) and (kb|g.1678.peg.793) | -
rxn05347_c0: Acyl-[acyl-carrier-protein]:malonyl-[acyl-carrier-protein] | H+ + Malonyl-acyl-carrierprotein- + Acetyl-ACP -> CO2 + Acetoacetyl-ACP + ACP | cytosol_0 | 2.3.1.179, 2.3.1.180, 2.3.1.41 | (kb|g.1678.peg.3649) and (kb|g.1678.peg.793) | -
rxn05345_c0: dodecanoyl-[acyl-carrier-protein]:malonyl-[acyl-carrier-protein] | H+ + Dodecanoyl-ACP + Malonyl-acyl-carrierprotein- -> CO2 + 3-oxotetradecanoyl-acp + ACP | cytosol_0 | 2.3.1.179, 2.3.1.180, 2.3.1.41 | (kb|g.1678.peg.3649) and (kb|g.1678.peg.793) | -
rxn05348_c0: Decanoyl-[acyl-carrier protein]:malonyl-[acyl-carrier-protein] | H+ + Decanoyl-ACP + Malonyl-acyl-carrierprotein- -> CO2 + 3-oxododecanoyl-acp + ACP | cytosol_0 | 2.3.1.179, 2.3.1.180, 2.3.1.41 | (kb|g.1678.peg.3649) and (kb|g.1678.peg.793) | -
rxn05344_c0: Tetradecanoyl-[acyl-carrier protein]:malonyl-[acyl-carrier-protein] | H+ + Myristoyl-ACP + Malonyl-acyl-carrierprotein- -> CO2 + 3-oxohexadecanoyl-acp + ACP | cytosol_0 | 2.3.1.179, 2.3.1.180, 2.3.1.41 | (kb|g.1678.peg.3649) and (kb|g.1678.peg.793) | -
rxn05343_c0: Octanoyl-[acyl-carrier protein]:malonyl-[acyl-carrier-protein] | H+ + Octanoyl-ACP + Malonyl-acyl-carrierprotein- -> CO2 + 3-oxodecanoyl-acp + ACP | cytosol_0 | 2.3.1.179, 2.3.1.180, 2.3.1.41 | (kb|g.1678.peg.3649) and (kb|g.1678.peg.793) | -
rxn05335_c0: (3R)-3-Hydroxypalmitoyl-[acyl-carrier-protein] hydro-lyase | HMA <-> H2O + (2E)-Tetradecenoyl-[acp] | cytosol_0 | 2.3.1.85, 2.3.1.86, 4.2.1.59 | kb|g.1678.peg.3187 | -
rxn05323_c0: Tetradecanoyl-[acyl-carrier protein]:malonyl-CoA | NAD + Myristoyl-ACP <-> NADH + H+ + (2E)-Tetradecenoyl-[acp] | cytosol_0 | 1.3.1.9, 2.3.1.86 | kb|g.1678.peg.2228 | -
rxn05334_c0: (3R)-3-Hydroxybutanoyl-[acyl-carrier-protein] hydro-lyase | (R)-3-Hydroxyoctanoyl-[acyl-carrier protein] <-> H2O + (2E)-Octenoyl-[acp] | cytosol_0 | 2.3.1.85, 2.3.1.86, 4.2.1.58 | kb|g.1678.peg.3187 | -
rxn05325_c0: Octanoyl-[acyl-carrier protein]:malonyl-CoA | NADH + H+ + (2E)-Octenoyl-[acp] -> NAD + Octanoyl-ACP | cytosol_0 | 1.3.1.9, 2.3.1.86 | kb|g.1678.peg.2228 | -
rxn05329_c0: (3R)-3-Hydroxybutanoyl-[acyl-carrier-protein] hydro-lyase | (R)-3-Hydroxybutanoyl-[acyl-carrier protein] <-> H2O + But-2-enoyl-[acyl-carrier protein] | cytosol_0 | 4.2.1.58 | kb|g.1678.peg.3187 | -
rxn05322_c0: Butyryl-[acyl-carrier protein]:malonyl-CoA | NADH + H+ + But-2-enoyl-[acyl-carrier protein] -> NAD + Butyryl-ACP | cytosol_0 | 1.3.1.9, 2.3.1.86 | kb|g.1678.peg.2228 | -
rxn05333_c0: (3R)-3-Hydroxybutanoyl-[acyl-carrier-protein] hydro-lyase | (R)-3-Hydroxydecanoyl-[acyl-carrier protein] <-> H2O + (2E)-Decenoyl-[acp] | cytosol_0 | 2.3.1.85, 2.3.1.86, 4.2.1.58 | kb|g.1678.peg.3187 | -
rxn05327_c0: Decanoyl-[acyl-carrier protein]:malonyl-CoA | NADH + H+ + (2E)-Decenoyl-[acp] -> NAD + Decanoyl-ACP | cytosol_0 | 1.3.1.9, 2.3.1.86 | kb|g.1678.peg.2228 | -
rxn00533_c0: Acetyl-CoA:carbon-dioxide ligase (ADP-forming) | ATP + Acetyl-CoA + H2CO3 <-> ADP + Phosphate + H+ + Malonyl-CoA | cytosol_0 | 6.4.1.2 | (kb|g.1678.peg.2039) or (kb|g.1678.peg.1614) | -
rxn00947_c0: Palmitate:CoA ligase (AMP-forming) | ATP + CoA + H+ + Palmitate -> PPi + AMP + Palmitoyl-CoA | cytosol_0 | 6.2.1.3 | (kb|g.1678.peg.29) or (kb|g.1678.peg.1192) or (kb|g.1678.peg.3013) or (kb|g.1678.peg.2890) or (kb|g.1678.peg.1773) | -
rxn05332_c0: (3R)-3-Hydroxypalmitoyl-[acyl-carrier-protein] hydro-lyase | R-3-hydroxypalmitoyl-acyl-carrierprotein- <-> H2O + (2E)-Hexadecenoyl-[acp] | cytosol_0 | 2.3.1.85, 2.3.1.86, 4.2.1.61 | kb|g.1678.peg.3187 | -
rxn05328_c0: Hexadecanoyl-[acyl-carrier protein]:malonyl-CoA | NADH + H+ + (2E)-Hexadecenoyl-[acp] -> NAD + hexadecanoyl-acp | cytosol_0 | 1.3.1.9, 2.3.1.86 | kb|g.1678.peg.2228 | -
rxn05331_c0: (3R)-3-Hydroxybutanoyl-[acyl-carrier-protein] hydro-lyase | D-3-Hydroxydodecanoyl-[acp] <-> H2O + (2E)-Dodecenoyl-[acp] | cytosol_0 | 2.3.1.85, 2.3.1.86, 4.2.1.58 | kb|g.1678.peg.3187 | -
rxn05324_c0: Dodecanoyl-[acyl-carrier protein]:malonyl-CoA | NADH + H+ + (2E)-Dodecenoyl-[acp] -> NAD + Dodecanoyl-ACP | cytosol_0 | 1.3.1.9, 2.3.1.86 | kb|g.1678.peg.2228 | -

Genes: kb|g.1678.peg.3187, kb|g.1678.peg.2228, kb|g.1678.peg.3649, kb|g.1678.peg.793, kb|g.1678.peg.872, kb|g.1678.peg.2039, kb|g.1678.peg.1614, kb|g.1678.peg.29, kb|g.1678.peg.1192, kb|g.1678.peg.3013, kb|g.1678.peg.2890, kb|g.1678.peg.1773